Path2Models BMID000000140806: Methane metabolism
Organism: Xanthomonas oryzae pv. oryzae (strain PXO99A)
21 reactions and 31 genes.
The model assigns no subsystems; reactions are grouped by the KEGG pathway of their KEGG reaction, so a group may be only a fragment of its pathway. Arrows are two-way because the pipeline did not curate directions.

- D-fructofuranose 1,6-bisphosphate(4-) <=> D-glyceraldehyde 3-phosphate + glycerone phosphate in the intracellular. D-fructose-1,6-bisphosphate D-glyceraldehyde-3-phosphate-lyase (glycerone-phosphate-forming) (EC 4.1.2.13), encoded by PXO_02119.
- H(+) + D-fructofuranose 1,6-bisphosphate(4-) + ADP <=> ATP + beta-D-fructofuranose 6-phosphate(2-) in the intracellular. ATP:D-fructose-6-phosphate 1-phosphotransferase (EC 2.7.1.11), encoded by PXO_02589 or PXO_03469.
- H2O + D-fructofuranose 1,6-bisphosphate(4-) <=> beta-D-fructofuranose 6-phosphate(2-) + phosphate in the intracellular. D-Fructose-1,6-bisphosphate 1-phosphohydrolase (EC 3.1.3.11), encoded by PXO_03469 or PXO_02589.
- diphosphate(3-) + AMP + acetyl-CoA(4-) <=> CoA + acetate + ATP in the intracellular. Acetate:CoA ligase (AMP-forming) (EC 6.2.1.1), encoded by PXO_03257.
- H(+) + NADH(2-) + oxaloacetate <=> NAD(+) + (S)-malate in the intracellular. (S)-malate:NAD+ oxidoreductase (EC 1.1.1.299, 1.1.1.37, 1.1.1.38), encoded by PXO_02545.
- H(+) + NADH(2-) + 3-phospho-hydroxypyruvate <=> 3-phospho-D-glycerate + NAD(+) in the intracellular. 3-Phospho-D-glycerate:NAD+ 2-oxidoreductase (EC 1.1.1.95), encoded by PXO_00852 or PXO_03548 or PXO_06075.
- 3-phospho-D-glycerate <=> 2-phospho-D-glycerate in the intracellular. 2-Phospho-D-glycerate 2,3-phosphomutase (EC 5.4.2.1, 5.4.2.4), encoded by PXO_02509 or PXO_04761.
- H2O + phosphoenolpyruvate <=> 2-phospho-D-glycerate in the intracellular. 2-phospho-D-glycerate hydro-lyase (phosphoenolpyruvate-forming) (EC 4.2.1.11), encoded by PXO_00171.
- H(+) + NADH(2-) + S-formylglutathionate(1-) <=> S-(hydroxymethyl)glutathione(1-) + NAD(+) in the intracellular. S-(hydroxymethyl)glutathione dehydrogenase (EC 1.-.-.-, 1.1.1.284), encoded by PXO_04416.
- formaldehyde + glutathione <=> S-(hydroxymethyl)glutathione(1-) in the intracellular. S-(hydroxymethyl)glutathione synthase (EC 4.4.1.22), encoded by PXO_04414.
- H(+) + NADH(2-) + formaldehyde <=> methanol + NAD(+) in the intracellular. methanol:NAD+ oxidoreductase (EC 1.1.1.244), encoded by PXO_02109 or PXO_02830 or PXO_02864.
- hydrogen peroxide + formaldehyde <=> methanol + dioxygen in the intracellular. Methanol:oxygen oxidereductase (EC 1.1.3.13), encoded by PXO_02109 or PXO_02830 or PXO_02864.
- 2 H(+) + 2 ferrocytochrome c + formaldehyde <=> methanol + 2 ferricytochrome c in the intracellular. methanol:ferricytochrome-c oxidoreductase (EC 1.1.2.7), encoded by PXO_02109 or PXO_02830 or PXO_02864.
- 2-oxoglutarate + O-phospho-L-serine <=> 3-phospho-hydroxypyruvate + L-glutamate in the intracellular. 3-Phosphoserine:2-oxoglutarate aminotransferase (EC 2.6.1.52), encoded by PXO_00717.
- H(+) + oxaloacetate + phosphate <=> CO(2) + H2O + phosphoenolpyruvate in the intracellular. phosphate:oxaloacetate carboxy-lyase (adding phosphate;phosphoenolpyruvate-forming) (EC 4.1.1.31), encoded by PXO_04694.
- H(+) + CO(2) + reduced ferredoxin + acetyl-CoA(4-) <=> CoA + oxidized ferredoxin + pyruvate in the intracellular. pyruvate:ferredoxin 2-oxidoreductase (CoA-acetylating) (EC 1.2.7.-, 1.2.7.1), encoded by PXO_01196 or PXO_03101 or PXO_03103 or PXO_03354 or PXO_03930 or PXO_04222 or PXO_04223 or PXO_04225.
- H2O + pyruvate + ATP <=> 2 H(+) + AMP + phosphoenolpyruvate + phosphate in the intracellular. ATP:pyruvate,water phosphotransferase (EC 2.7.9.2), encoded by PXO_00922 or PXO_02118.
- H2O + S-formylglutathionate(1-) <=> H(+) + formate + glutathione in the intracellular. S-Formylglutathione hydrolase (EC 3.1.2.12), encoded by PXO_04413.
- (6R)-5,10-methylenetetrahydrofolate + H2O + glycine <=> L-serine + (6S)-5,6,7,8-tetrahydrofolate in the intracellular. 5,10-Methylenetetrahydrofolate:glycine hydroxymethyltransferase (EC 2.1.2.1), encoded by PXO_04405 or PXO_01654.
- H2O + glycine + 5,10-methylenetetrahydromethanopterin(3-) <=> L-serine + 5,6,7,8-tetrahydromethanopterin(3-) in the intracellular. 5,10-methylenetetrahydromethanopterin:glycine hydroxymethyltransferase (EC 2.1.2.-, 2.1.2.1), encoded by PXO_04405.
- L-serine + glyoxylate <=> glycine + 3-hydroxypyruvate in the intracellular. L-Serine:glyoxylate aminotransferase (EC 2.6.1.45), encoded by PXO_04405.

Genes: PXO_02119, PXO_00171, PXO_02509, PXO_04761, PXO_02589, PXO_03469, PXO_03257, PXO_02545, PXO_00852, PXO_03548, PXO_06075, PXO_00717, PXO_04405, PXO_01654, PXO_04694, PXO_00922, PXO_02118, PXO_04413, PXO_04416, PXO_04414, PXO_02109, PXO_02830, PXO_02864, PXO_01196, PXO_03101, PXO_03103, PXO_03354, PXO_03930, PXO_04222, PXO_04223, PXO_04225